One subsystem of iJO1366_curated (dandanvidi/catalytic-rates), a genome-scale metabolic model of Escherichia coli str. K-12 substr. MG1655: 12 reactions and 15 genes.

reaction | equation | compartment | EC | gene rule | PMID
glucose 6-phosphate dehydrogenase | D-Glucose 6-phosphate + NADP+ ⇌ 6-phospho-D-glucono-1,5-lactone + H+ + NADPH | cytoplasm | 1.1.1.49 | zwf | -
6-phosphogluconolactonase | 6-phospho-D-glucono-1,5-lactone + H2O → 6-Phospho-D-gluconate + H+ | cytoplasm | 3.1.1.31 | pgl | -
6-phosphogluconate dehydratase | 6-Phospho-D-gluconate → 2-Dehydro-3-deoxy-D-gluconate 6-phosphate + H2O | cytoplasm | 4.2.1.12 | edd | -
2-dehydro-3-deoxy-phosphogluconate aldolase | 2-Dehydro-3-deoxy-D-gluconate 6-phosphate → Glyceraldehyde 3-phosphate + Pyruvate | cytoplasm | 4.1.2.14 | eda | -
transaldolase | Glyceraldehyde 3-phosphate + Sedoheptulose 7-phosphate ⇌ D-Erythrose 4-phosphate + D-Fructose 6-phosphate | cytoplasm | 2.2.1.2 | talA or talB | -
Sedoheptulose 1,7-bisphosphate D-glyceraldehyde-3-phosphate-lyase | Sedoheptulose 1,7-bisphosphate ⇌ Dihydroxyacetone phosphate + D-Erythrose 4-phosphate | cytoplasm | 4.1.2.13 | fbaA | -
transketolase2 | D-Erythrose 4-phosphate + D-Xylulose 5-phosphate ⇌ D-Fructose 6-phosphate + Glyceraldehyde 3-phosphate | cytoplasm | 2.2.1.1 | tktA or tktB | -
transketolase1 | alpha-D-Ribose 5-phosphate + D-Xylulose 5-phosphate ⇌ Glyceraldehyde 3-phosphate + Sedoheptulose 7-phosphate | cytoplasm | 2.2.1.1 | tktA or tktB | -
phosphofructokinase (s7p) | ATP + Sedoheptulose 7-phosphate → ADP + H+ + Sedoheptulose 1,7-bisphosphate | cytoplasm | 2.7.1.11 | pfkA | -
phosphogluconate dehydrogenase | 6-Phospho-D-gluconate + NADP+ → CO2 + NADPH + D-Ribulose 5-phosphate | cytoplasm | 1.1.1.44 | gnd | -
ribulose 5-phosphate 3-epimerase | D-Ribulose 5-phosphate ⇌ D-Xylulose 5-phosphate | cytoplasm | 5.1.3.1 | sgcE or rpe | -
ribose-5-phosphate isomerase | alpha-D-Ribose 5-phosphate ⇌ D-Ribulose 5-phosphate | cytoplasm | 5.3.1.6 | rpiA or rpiB | -

Genes: eda, edd, fbaA, zwf, gnd, pfkA, pgl, sgcE, rpe, rpiA, rpiB, talA, talB, tktA, tktB

Subsystem: Pentose Phosphate Pathway